One subsystem of Lactobacillus plantarum strain FlyG9.2.5 (Tjmoutinho/Lactobacillus), a genome-scale metabolic model of Lactiplantibacillus plantarum: 17 reactions and 21 genes.
The model file names no subsystems; reactions are grouped by the subsystem or pathway that their identifiers have in BiGG, VMH, KEGG or MetaCyc, so a group may be only a fragment of its pathway.

1. acetyl-CoA:L-serine O-acetyltransferase, EC 2.3.1.30
   Acetyl-CoA + L-Serine -> CoA + O-Acetyl-L-serine  (cytosol)
   Genes: 1590_._611_._peg_._1494

2. Methylthioadenosine methylthioribohydrolase, EC 3.2.2.16, 3.2.2.9
   H2O + 5-Methylthioadenosine <-> Adenine + 5-Methylthio-D-ribose  (cytosol)
   Genes: 1590_._611_._peg_._1880 and 1590_._611_._peg_._1880

3. S-Adenosyl-L-homocysteine homocysteinylribohydrolase, EC 3.2.2.9
   H2O + S-Adenosyl-homocysteine <-> Adenine + S-Ribosylhomocysteine  (cytosol)
   Genes: 1590_._611_._peg_._1880 and 1590_._611_._peg_._1880

4. L-Cysteine hydrogen-sulfide-lyase (deaminating; pyruvate-forming), EC 4.1.99.1, 4.4.1.1, 4.4.1.28
   H2O + L-Cysteine -> NH3 + Pyruvate + H+ + H2S  (cytosol)
   Genes: 1590_._611_._peg_._1493

5. O4-succinyl-L-homoserine:hydrogen sulfide S-(3-amino-3-carboxypropyl)transferase, EC 2.5.1.-, 2.5.1.48
   H2S + O-Succinyl-L-homoserine -> Succinate + Homocysteine  (cytosol)
   Genes: 1590_._611_._peg_._2434

6. S-Adenosyl-L-methionine:L-homocysteine S-methyltransferase, EC 2.1.1.10
   S-Adenosyl-L-methionine + Homocysteine -> S-Adenosyl-homocysteine + L-Methionine + H+  (cytosol)
   Genes: 1590_._611_._peg_._2398

7. S-Adenosyl-L-homocysteine hydrolase, EC 3.3.1.1
   H2O + S-Adenosyl-homocysteine <-> Homocysteine + Adenosine  (cytosol)
   Genes: 1590_._611_._peg_._13

8. 5-Methyltetrahydropteroyltri-L-glutamate:L-homocysteine S-methyltransferase, EC 2.1.1.14
   Homocysteine + 5-Methyltetrahydropteroyltri-L-glutamate <-> L-Methionine + Tetrahydropteroyltri-L-glutamate  (cytosol)
   Genes: 1590_._611_._peg_._206 or 1590_._611_._peg_._629

9. ATP:L-methionine S-adenosyltransferase, EC 2.5.1.6
   H2O + ATP + L-Methionine -> Phosphate + PPi + S-Adenosyl-L-methionine + H+  (cytosol)
   Genes: 1590_._611_._peg_._2394 or 1590_._611_._peg_._2395

10. 2-keto-4-methylthiobutyrate transamination, EC 2.6.1.5, 2.6.1.57
   L-Glutamate + 4-methylthio 2-oxobutyrate <-> 2-Oxoglutarate + L-Methionine  (cytosol)
   Genes: 1590_._611_._peg_._1404

11. O-acetyl-L-homoserine:hydrogen sulfide S-(3-amino-3-carboxypropyl)transferase, EC 2.5.1.49, 4.2.99.10
   H2S + O-Acetyl-L-homoserine -> Acetate + Homocysteine  (cytosol)
   Genes: 1590_._611_._peg_._2434

12. O-Acetyl-L-homoserine succinate-lyase (adding cysteine), EC 2.5.1.48
   L-Cysteine + O-Acetyl-L-homoserine <-> Acetate + H+ + Cystathionine  (cytosol)
   Genes: 1590_._611_._peg_._2698

13. Acetyl-CoA:L-homoserine O-acetyltransferase, EC 2.3.1.31
   Acetyl-CoA + L-Homoserine <-> CoA + O-Acetyl-L-homoserine  (cytosol)
   Genes: 1590_._611_._peg_._2090

14. O-acetyl-L-homoserine acetate-lyase (L-homocysteine forming)
   H2S2O3 + O-Acetyl-L-homoserine + trdrd -> Acetate + H+ + Sulfite + Homocysteine + trdox  (cytosol)
   Genes: 1590_._611_._peg_._2434

15. 3-Mercaptolactate:NAD+ oxidoreductase, EC 1.1.1.27
   NAD + 3-Mercaptolactate <-> NADH + H+ + Mercaptopyruvate  (cytosol)
   Genes: 1590_._611_._peg_._1335 or 1590_._611_._peg_._1396 or 1590_._611_._peg_._2099 or 1590_._611_._peg_._740 or 1590_._611_._peg_._885 or 1590_._611_._peg_._886

16. Succinyl-CoA:L-homoserine O-succinyltransferase, EC 2.3.1.46
   Succinyl-CoA + L-Homoserine -> CoA + O-Succinyl-L-homoserine  (cytosol)
   Genes: 1590_._611_._peg_._2435 or 1590_._611_._peg_._2436

17. O-Succinyl-L-homoserine succinate-lyase (deaminating; 2-oxobutanoate-forming), EC 2.5.1.48, 4.3.1.-
   H2O + O-Succinyl-L-homoserine -> NH3 + Succinate + H+ + 2-Oxobutyrate  (cytosol)
   Genes: 1590_._611_._peg_._2698

Genes: 1590_._611_._peg_._1494, 1590_._611_._peg_._1880, 1590_._611_._peg_._2398, 1590_._611_._peg_._2434, 1590_._611_._peg_._206, 1590_._611_._peg_._629, 1590_._611_._peg_._1493, 1590_._611_._peg_._2394, 1590_._611_._peg_._2395, 1590_._611_._peg_._2698, 1590_._611_._peg_._2090, 1590_._611_._peg_._1335, 1590_._611_._peg_._1396, 1590_._611_._peg_._2099, 1590_._611_._peg_._740, 1590_._611_._peg_._885, 1590_._611_._peg_._886, 1590_._611_._peg_._1404, 1590_._611_._peg_._13, 1590_._611_._peg_._2435, 1590_._611_._peg_._2436

Subsystem: Cysteine and methionine metabolism